# Cardiolipin Biosynthesis CL(i-13:0/i-13:0/a-25:0/i-24:0)[rac] (SMP0382836)

Organism: Homo sapiens
Category: Metabolite Pathway / Metabolic

## Summary
Cardiolipin (CL) is an important component of the inner mitochondrial membrane where it constitutes about 20% of the total lipid composition. It is essential for the optimal function of numerous enzymes that are involved in mitochondrial energy metabolism (Wikipedia). Cardiolipin biosynthesis occurs mainly in the mitochondria, but there also exists an alternative synthesis route for CDP-diacylglycerol that takes place in the endoplasmic reticulum. This second route may supplement this pathway. All membrane-localized enzymes are coloured dark green in the image. First, dihydroxyacetone phosphate (or glycerone phosphate) from glycolysis is used by the cytosolic enzyme glycerol-3-phosphate dehydrogenase [NAD(+)] to synthesize sn-glycerol 3-phosphate. Second, the mitochondrial outer membrane enzyme glycerol-3-phosphate acyltransferase esterifies an acyl-group to the sn-1 position of sn-glycerol 3-phosphate to form 1-acyl-sn-glycerol 3-phosphate (lysophosphatidic acid or LPA). Third, the enzyme 1-acyl-sn-glycerol-3-phosphate acyltransferase converts LPA into phosphatidic acid (PA or 1,2-diacyl-sn-glycerol 3-phosphate) by esterifying an acyl-group to the sn-2 position of the glycerol backbone. PA is then transferred to the inner mitochondrial membrane to continue cardiolipin synthesis. Fourth, magnesium-dependent phosphatidate cytidylyltransferase catalyzes the conversion of PA into CDP-diacylglycerol. Fifth, CDP-diacylglycerol--glycerol-3-phosphate 3-phosphatidyltransferase synthesizes phosphatidylglycerophosphate (PGP). Sixth, phosphatidylglycerophosphatase and protein-tyrosine phosphatase dephosphorylates PGP to form phosphatidylglycerol (PG). Last, cardiolipin synthase catalyzes the synthesis of cardiolipin by transferring a phosphatidyl group from a second CDP-diacylglycerol to PG. It requires a divalent metal cation cofactor.

## Reactions among these elements
1. Dihydroxyacetone phosphate + NADH => Glycerol 3-phosphate + NAD; catalyst: Glycerol-3-phosphate dehydrogenase [NAD(+)], cytoplasmic (GPD1)
2. Isotridecanoyl-CoA + Glycerol 3-phosphate => Coenzyme A + LysoPA(i-13:0/0:0); catalyst: Glycerol-3-phosphate acyltransferase (GPAM)
3. LysoPA(i-13:0/0:0) + Isotridecanoyl-CoA => PA(i-13:0/i-13:0) + Coenzyme A; catalyst: 1-Acyl-sn-glycerol-3-phosphate acyltransferase epsilon (AGPAT5)
4. Cytidine triphosphate + PA(i-13:0/i-13:0) => Pyrophosphate + CDP-DG(i-13:0/i-13:0); catalyst: Phosphatidate cytidylyltransferase 2 (CDS2)
5. CDP-DG(i-13:0/i-13:0) + Glycerol 3-phosphate => PGP(i-13:0/i-13:0) + Cytidine monophosphate; catalyst: CDP-diacylglycerol--glycerol-3-phosphate 3-phosphatidyltransferase, mitochondrial (PGS1)

## Proteins
Glycerol-3-phosphate dehydrogenase [NAD(+)], cytoplasmic (GPD1, P21695); 1-Acyl-sn-glycerol-3-phosphate acyltransferase epsilon (AGPAT5, Q9NUQ2); Phosphatidate cytidylyltransferase 2 (CDS2, O95674); CDP-diacylglycerol--glycerol-3-phosphate 3-phosphatidyltransferase, mitochondrial (PGS1, Q32NB8); Phosphatidylglycerophosphatase and protein-tyrosine phosphatase 1 (PTPMT1, Q8WUK0); Cardiolipin synthase (CRLS1, Q9UJA2); Glycerol-3-phosphate acyltransferase

## Genes in the diagram
GPAM

## Metabolites
CDP-DG(a-25:0/i-24:0); CDP-DG(i-13:0/i-13:0); Coenzyme A; Cytidine monophosphate; Cytidine triphosphate; Dihydroxyacetone phosphate; Glycerol 3-phosphate; Hydrogen Ion; Isotridecanoyl-CoA; LysoPA(i-13:0/0:0); NAD; NADH; PA(i-13:0/i-13:0); PG(16:0/16:0); PGP(i-13:0/i-13:0); Phosphate; Pyrophosphate; Water

## References
PMID 16678169, PMID 21173190, PMID 22409430, PMID 18238778, PMID 16460752, PMID 24549054, PMID 7772607, PMID 14702039, PMID 17974005